Valine, leucine and isoleucine degradation in Lacticaseibacillus nasuensis JCM 17158
Subsystem of Lactobacillus nasuensis JCM 17158 (Tjmoutinho/Lactobacillus), a genome-scale metabolic model of Lacticaseibacillus nasuensis JCM 17158. It holds 4 reactions and 2 genes.
The model file names no subsystems; reactions are grouped by the subsystem or pathway that their identifiers have in BiGG, VMH, KEGG or MetaCyc, so a group may be only a fragment of its pathway.

1. L-Isoleucine:2-oxoglutarate aminotransferase, EC 2.6.1.42
   2-Oxoglutarate + L-Isoleucine <-> L-Glutamate + 3MOP  (cytosol)
   Genes: 1291734_._4_._peg_._64

2. L-Valine:2-oxoglutarate aminotransferase, EC 2.6.1.42, 2.6.1.6
   2-Oxoglutarate + L-Valine <-> L-Glutamate + 3-Methyl-2-oxobutanoate  (cytosol)
   Genes: 1291734_._4_._peg_._64

3. L-Leucine:2-oxoglutarate aminotransferase, EC 2.6.1.42, 2.6.1.6, 2.6.1.67
   2-Oxoglutarate + L-Leucine <-> L-Glutamate + 4MOP  (cytosol)
   Genes: 1291734_._4_._peg_._64

4. acetyl-CoA:propanoyl-CoA 2-C-acetyltransferase, EC 2.3.1.16, 2.3.1.9
   Acetyl-CoA + Propionyl-CoA <-> CoA + 2-Methylacetoacetyl-CoA  (cytosol)
   Genes: 1291734_._4_._peg_._2122